One subsystem of AGORA2 Salmonella enterica subsp enterica serovar Montevideo str 4441 H, a genome-scale metabolic model of Salmonella enterica subsp enterica serovar Montevideo str 4441 H, version 2.01: 6 reactions and 9 genes.

1. Carnityl-CoA dehydratse, EC 4.2.1.149
   L-Carnitinyl-CoA ⇌ crotonobetainyl-CoA + Water  (cytosol)
   Genes: WP_000004378.1 or SEEM41H_RS18600

2. 2,3-dihydroxybenzoate adenylate synthase, EC 2.7.7.58
   2,3-Dihydroxybenzoate + ATP + proton → (2,3-Dihydroxybenzoyl)adenylate + Diphosphate  (cytosol)
   Genes: SEEM41H_RS17100

3. NADPH protein-disulfide oxidoreductase
   Nicotinamide adenine dinucleotide phosphate + Protein dithiol ⇌ proton + Nicotinamide adenine dinucleotide phosphate - reduced + Protein disulfide  (cytosol)
   Genes: SEEM41H_RS08325

4. Tricarballylate oxidase
   Ubiquinone-8 + Tricarballylate → cis-Aconitate + Ubiquinol-8  (cytosol)
   Genes: SEEM41H_RS04165 and SEEM41H_RS04160

5. triphosphoribosyl-dephospho-CoA synthase
   ATP + Dephospho-CoA + proton ⇌ Adenine + 2-(5-triphosphoribosyl)-3-dephospho-CoA  (cytosol)
   Genes: SEEM41H_RS15045 or WP_000706208.1

6. Peptide-methionine thioredoxin-disulfide S-oxidoreductase
   Water + Peptide-L-methionine + Oxidized thioredoxin ⇌ Peptide-L-methionine (R)-S-oxide + Reduced thioredoxin  (cytosol)
   Genes: SEEM41H_RS16240

Subsystem: Others